One subsystem of Path2Models BMID000000142704, a genome-scale metabolic model of Streptococcus suis (strain GZ1): 4 reactions and 2 genes.
The model assigns no subsystems; reactions are grouped by the KEGG pathway of their KEGG reaction, so a group may be only a fragment of its pathway. Arrows are two-way because the pipeline did not curate directions.

1. D-glyceraldehyde-3-phosphate aldose-ketose-isomerase, EC 5.3.1.1
   glycerone phosphate ⇌ D-glyceraldehyde 3-phosphate  (intracellular)
   Genes: SSGZ1_0522

2. 1D-myo-Inositol 3-phosphate phosphohydrolase, EC 3.1.3.25
   H2O + 1D-myo-inositol 3-phosphate(2-) ⇌ myo-inositol + phosphate  (intracellular)
   Genes: SSGZ1_0972

3. 1D-myo-Inositol 4-phosphate phosphohydrolase, EC 3.1.3.25
   H2O + 1D-myo-inositol 4-phosphate(2-) ⇌ myo-inositol + phosphate  (intracellular)
   Genes: SSGZ1_0972

4. 1D-myo-Inositol 1-phosphate phosphohydrolase, EC 3.1.3.25
   H2O + 1D-myo-inositol 1-phosphate(2-) ⇌ myo-inositol + phosphate  (intracellular)
   Genes: SSGZ1_0972

Subsystem: Inositol phosphate metabolism